Tyrosine metabolism in Cellulosimicrobium cellulans J36
Subsystem of AGORA 1.03 Cellulosimicrobium cellulans J36, a genome-scale metabolic model of Cellulosimicrobium cellulans J36. It holds 8 reactions and 11 genes.

1. 3, 4-Dihydroxyphenylethyleneglycol:NAD+ Oxidoreductase (34DHOXPEGOX), EC 1.1.1.1
   3,4-Dihydroxymandelaldehyde + proton + Nicotinamide adenine dinucleotide - reduced <=> 3,4-Dihydroxyphenylethyleneglycol + Nicotinamide adenine dinucleotide  (cytosol)
   Genes: g.216424.CDS.207 or g.216424.CDS.1167 or g.216424.CDS.430

2. 3-Hydroxy-L-Tyrosine Carboxy-Lyase (3HLYTCL), EC 4.1.1.28
   L-dopa + proton => carbon dioxide + dopaminium(1+)  (cytosol)
   Genes: g.216424.CDS.2907

3. 5 carboxy 2 oxohept 3 enedioate decarboxylation (5C2O3EDDC)
   5-Carboxy-2-oxohept-3-enedioate + proton => 2-Hydroxyhepta-2-4-dienedioate + carbon dioxide  (cytosol)
   Genes: g.216424.CDS.849

4. 2-hydroxyhepta-2,4-diene-1,7-dioate isomerase (HHDDI)
   2-Hydroxyhepta-2-4-dienedioate <=> 2-Oxohept-3-ene-1,7-dioate  (cytosol)
   Genes: g.216424.CDS.849

5. Arogenate dehydrogenase (NAD+) (L_AROND)
   L-Arogenate + Nicotinamide adenine dinucleotide <=> carbon dioxide + Nicotinamide adenine dinucleotide - reduced + L-tyrosine  (cytosol)
   Genes: g.216424.CDS.2598

6. Arogenate dehydrogenase (NADP+) (L_ARONR)
   L-Arogenate + Nicotinamide adenine dinucleotide phosphate <=> carbon dioxide + Nicotinamide adenine dinucleotide phosphate - reduced + L-tyrosine  (cytosol)
   Genes: g.216424.CDS.2598

7. L-Tyrosine Carboxy-Lyase (TYRCBOX), EC 4.1.1.25, 4.1.1.28
   proton + L-tyrosine => carbon dioxide + tyraminium  (cytosol)
   Genes: g.216424.CDS.2907

8. Tyrosine Transaminase (TYRTA), EC 2.6.1.1, 2.6.1.5, 2.6.1.57
   2-Oxoglutarate + L-tyrosine <=> 3-(4-hydroxyphenyl)pyruvate + L-glutamate(1-)  (cytosol)
   Genes: (g.216424.CDS.1032 or g.216424.CDS.2647 or g.216424.CDS.2382 or g.216424.CDS.2918) or (g.216424.CDS.330 and unknown gene)